One subsystem of Path2Models BMID000000141953, a genome-scale metabolic model of Campylobacter jejuni subsp. jejuni serotype O:6 (strain 81116 / NCTC 11828): 4 reactions and 4 genes.
The model assigns no subsystems; reactions are grouped by the KEGG pathway of their KEGG reaction, so a group may be only a fragment of its pathway. Arrows are two-way because the pipeline did not curate directions.

1. alpha-D-Glucose 6-phosphate ketol-isomerase, EC 5.3.1.9
   beta-D-fructofuranose 6-phosphate(2-) ⇌ alpha-D-glucose 6-phosphate(2-)  (intracellular)
   Genes: C8J_1434
   KEGG R02740

2. alpha-D-Glucose 1-phosphate 1,6-phosphomutase, EC 5.4.2.10, 5.4.2.2, 5.4.2.5, 5.4.2.6, 5.4.2.8
   alpha-D-glucose 6-phosphate(2-) ⇌ alpha-D-glucose 1-phosphate(2-)  (intracellular)
   Genes: C8J_1321
   KEGG R00959

3. UTP:alpha-D-glucose-1-phosphate uridylyltransferase, EC 2.7.7.9
   H(+) + diphosphate(3-) + UDP-D-glucose(2-) ⇌ H(+) + UTP (3-) + alpha-D-glucose 1-phosphate(2-)  (intracellular)
   Genes: C8J_1435
   KEGG R00289

4. UDP-glucose:NAD+ 6-oxidoreductase, EC 1.1.1.22
   H2O + UDP-D-glucose(2-) + 2 NAD(+) ⇌ 3 H(+) + 2 NADH(2-) + UDP-alpha-D-glucuronate(3-)  (intracellular)
   Genes: C8J_1345
   KEGG R00286

Genes: C8J_1434, C8J_1321, C8J_1435, C8J_1345

Subsystem: Starch and sucrose metabolism